Pyruvate metabolism in an organism or community that the file does not name
Subsystem of E. coli iJR904 (bioasp/meneco-pp), a genome-scale metabolic model of an organism or community that the file does not name. It holds 8 reactions.
The model file names no subsystems; reactions are grouped by the subsystem or pathway that their identifiers have in BiGG, VMH, KEGG or MetaCyc, so a group may be only a fragment of its pathway.

- Acetate + ATP C10H12N5O13P3 <=> ADP C10H12N5O10P2 + Acetyl phosphate in the cytosol. Acetate kinase (EC 2.7.2.1, 2.7.2.15), no gene assigned.
- Ethanol + NAD+ <=> H+ + Acetaldehyde + NADH in the cytosol. Alcohol dehydrogenase (ethanol) (EC 1.1.1.1, 1.1.1.71), no gene assigned.
- Acetaldehyde + CoA + NAD+ <=> H+ + Acetyl-CoA + NADH in the cytosol. Acetaldehyde dehydrogenase (acetylating) (EC 1.2.1.10), no gene assigned.
- CoA + 2 Flavodoxin semi oxidized + Pyruvate <=> CO2 + H+ + 2 Flavodoxin reduced + Acetyl-CoA in the cytosol. Pyruvate synthase, no gene assigned.
- lac-D + NAD+ <=> Pyruvate + H+ + NADH in the cytosol. D-lactate dehydrogenase (EC 1.1.1.28), no gene assigned.
- CoA + Pyruvate => Formate + Acetyl-CoA in the cytosol. Pyruvate formate lyase (EC 2.3.1.54), no gene assigned.
- Formate + H+ => CO2 + Hydrogen in the cytosol. Formate-hydrogen lyase, no gene assigned.
- H+ + Oxaloacetate => Pyruvate + CO2 in the cytosol. Oxaloacetate decarboxylase (EC 1.1.1.38, 1.1.1.40, 4.1.1.3), no gene assigned.